Glyoxylate and dicarboxylate metabolism in Cellulosimicrobium cellulans
Subsystem of 1710.44 (emmamglass/ProbioticsAndWomensHealth), a genome-scale metabolic model of Cellulosimicrobium cellulans. It holds 14 reactions and 25 genes.
The model file names no subsystems; reactions are grouped by the subsystem or pathway that their identifiers have in BiGG, VMH, KEGG or MetaCyc, so a group may be only a fragment of its pathway.
The model names genes by KEGG entries, such as rrs:RoseRS_0216. These are probably homologs, not this organism's own genes.

1. Glycolate dehydrogenase (NAD), EC 1.1.1.26, 1.1.1.29, 1.1.99.14
   Glycolate + NAD <=> NADH + Glyoxalate + H+  (cytosol)
   Genes: rrs:RoseRS_0216

2. Glyoxylate Carboxy-Lyase (Dimerizing; Tartronate-Semialdehyde-Forming), EC 4.1.1.47
   2 Glyoxalate + H+ <=> Tartronate semialdehyde + CO2  (cytosol)
   Genes: cet:B8281_09770

3. Hydroxypyruvate Aldose-Ketose-Isomerase, EC 5.3.1.22
   Hydroxypyruvate <=> Tartronate semialdehyde  (cytosol)
   Genes: halr:EFA46_012145 or cet:B8281_09760

4. (R)-Glycerate:NADP+ oxidoreductase, EC 1.1.1.60
   NADP + Glycerate <=> NADPH + H+ + Tartronate semialdehyde  (cytosol)
   Genes: cet:B8281_09765

5. 2-Hydroxy-3-Oxopropionate Reductase, EC 1.1.1.60
   NAD + Glycerate <=> NADH + H+ + Tartronate semialdehyde  (cytosol)
   Genes: cet:B8281_09765

6. Glyoxylate Reductase (Nadp+), EC 1.1.1.26, 1.1.1.79
   NADP + Glycolate <=> NADPH + Glyoxalate + H+  (cytosol)
   Genes: plap:EAO79_03370

7. 2-Keto-4-Hydroxyglutaric Aldolase, EC 4.1.3.16, 4.1.3.42
   4-Hydroxy-2-oxoglutarate <=> Pyruvate + Glyoxalate  (cytosol)
   Genes: cet:B8281_16720

8. ICL, EC 4.1.3.1
   D-threo-Isocitric acid <=> Succinate + Glyoxalate  (cytosol)
   Genes: cet:B8281_16620

9. CAT, EC 1.11.1.21, 1.11.1.6
   2 H2O2 => 2 H2O + O2  (cytosol)
   Genes: cet:B8281_14340 or rsa:RSal33209_0845

10. (3R)-3-Hydroxybutanoyl-CoA hydro-lyase, EC 4.2.1.55
   (R)-3-Hydroxybutanoyl-CoA <=> H2O + Crotonyl-CoA  (cytosol)
   Genes: gom:D7316_03230

11. (S)-2-Hydroxy-Acid Oxidase, EC 1.1.3.15
   O2 + Glycolate => H2O2 + Glyoxalate  (cytosol)
   Genes: pak:HMPREF0675_3844 or dao:Desac_0637 or saci:Sinac_1445

12. Formyltetrahydrofolate Hydrolase, EC 3.5.1.10
   H2O + 10-Formyltetrahydrofolate <=> Formate + H+ + Tetrahydrofolate  (cytosol)
   Genes: cceu:CBR64_14210

13. Nad+ Oxidoreductase, EC 1.17.1.9, 1.2.1.2
   Formate + NAD => NADH + CO2  (cytosol)
   Genes: dsf:UWK_01281 or rlb:RLEG3_30720 or ttr:Tter_1538

14. Aminomethyltransferase, EC 1.4.4.2, 1.8.1.4, 2.1.2.10
   Glycine + NAD + Tetrahydrofolate <=> 5-10-Methylenetetrahydrofolate + NADH + CO2 + NH3  (cytosol)
   Genes: cthm:CFE_2278 or cet:B8281_11240 or naj:B1756_10535 or nbr:O3I_019205 or cet:B8281_10160 or dod:DCS32_12455 or nsr:NS506_03143